2702.167 (emmamglass/Gardnerella_Pangenome): Fatty acid biosynthesis
Organism: Gardnerella vaginalis
36 reactions and 6 genes.
The model file names no subsystems; reactions are grouped by the subsystem or pathway that their identifiers have in BiGG, VMH, KEGG or MetaCyc, so a group may be only a fragment of its pathway.
Gene identifiers with a prefix, such as gvg:HMPREF0421_20805, appear to be sequence matches in KEGG and can belong to other species.

1. Acyl-Coenzyme A Ligase, EC 6.2.1.3
   Palmitate + ATP + CoA => Palmitoyl-CoA + PPi + AMP + H+  (cytosol)
   Genes: gvg:HMPREF0421_20805 or gva:HMPREF0424_0860 or gvh:HMPREF9231_0834 or gvg:HMPREF0421_20952

2. 3-Oxo-Dodecanoyl-[Acyl-Carrier Protein] Reductase, EC 1.1.1.100, 2.3.1.85, 2.3.1.86
   D-3-Hydroxydodecanoyl-[acp] + NADP <=> 3-oxododecanoyl-acp + NADPH  (cytosol)
   Genes: gvg:HMPREF0421_21228

3. 3-oxo-dodecanoyl-[acyl-carrier protein] synthase, EC 2.3.1.179, 2.3.1.180, 2.3.1.41
   Decanoyl-ACP + Malonyl-acyl-carrierprotein- <=> CO2 + 3-oxododecanoyl-acp + ACP  (cytosol)
   Genes: gvg:HMPREF0421_21228

4. 3-oxoacyl-[acyl-carrier-protein] synthase, EC 2.3.1.179, 2.3.1.180, 2.3.1.41
   Myristoyl-ACP + Malonyl-acyl-carrierprotein- <=> 3-oxohexadecanoyl-acp + CO2 + ACP  (cytosol)
   Genes: gvg:HMPREF0421_21228

5. (3R)-3-Hydroxypalmitoyl-[acyl-carrier-protein]:NADP+ oxidoreductase, EC 1.1.1.100, 2.3.1.85, 2.3.1.86
   R-3-hydroxypalmitoyl-acyl-carrierprotein- + NADP + 2 H+ <=> NADPH + 3-oxohexadecanoyl-acp  (cytosol)
   Genes: gvg:HMPREF0421_21228

6. Acetoacetyl-[Acyl-Carrier Protein] Synthase, EC 2.3.1.179, 2.3.1.180, 2.3.1.41
   Acetyl-ACP + Malonyl-acyl-carrierprotein- <=> Acetoacetyl-ACP + CO2 + ACP  (cytosol)
   Genes: gvg:HMPREF0421_21228

7. (3R)-3-Hydroxybutanoyl-[acyl-carrier protein]:NADP+ oxidoreductase, EC 1.1.1.100, 2.3.1.85, 2.3.1.86
   (R)-3-Hydroxybutanoyl-[acyl-carrier protein] + NADP <=> NADPH + Acetoacetyl-ACP  (cytosol)
   Genes: gvg:HMPREF0421_21228

8. 3-Oxoacyl-[Acyl-Carrier-Protein] Synthase Homolog, EC 2.3.1.-, 2.3.1.179, 2.3.1.41
   hexadecanoyl-acp + H+ + Malonyl-acyl-carrierprotein- <=> 3-Oxostearoyl-[acp] + CO2 + ACP  (cytosol)
   Genes: gvg:HMPREF0421_21228

9. Beta-Ketoacyl-Acp Synthetase, EC 2.3.1.179, 2.3.1.180, 2.3.1.41
   Dodecanoyl-ACP + Malonyl-acyl-carrierprotein- <=> CO2 + 3-oxotetradecanoyl-acp + ACP  (cytosol)
   Genes: gvg:HMPREF0421_21228

10. 3-Oxo-Meristoyl-[Acyl-Carrier Protein] Reductase, EC 1.1.1.100, 2.3.1.85, 2.3.1.86
   HMA + NADP <=> 3-oxotetradecanoyl-acp + NADPH  (cytosol)
   Genes: gvg:HMPREF0421_21228

11. FabD, EC 2.3.1.39, 2.3.1.85, 2.3.1.86
   Malonyl-CoA + H+ + ACP <=> CoA + Malonyl-acyl-carrierprotein-  (cytosol)
   Genes: gvg:HMPREF0421_21228

12. 3-oxo-decanoyl-[acyl-carrier protein] synthase, EC 2.3.1.179, 2.3.1.180, 2.3.1.41
   Octanoyl-ACP + Malonyl-acyl-carrierprotein- <=> 3-oxodecanoyl-acp + CO2 + ACP  (cytosol)
   Genes: gvg:HMPREF0421_21228

13. (3R)-3-Hydroxydecanoyl-[acyl-carrier-protein]:NADP+ oxidoreductase, EC 1.1.1.100, 2.3.1.85, 2.3.1.86
   (R)-3-Hydroxydecanoyl-[acyl-carrier protein] + NADP <=> NADPH + H+ + 3-oxodecanoyl-acp  (cytosol)
   Genes: gvg:HMPREF0421_21228

14. 3-oxoacyl-[acyl-carrier-protein] synthase III, beta-ketoacyl-ACP synthase III / 3-ketoacyl-acyl carrier protein synthase III (KAS III), EC 2.3.1.179, 2.3.1.180, 2.3.1.38
   Acetyl-CoA + ACP <=> CoA + Acetyl-ACP  (cytosol)
   Genes: gvg:HMPREF0421_21228

15. 3-oxo-hexanoyl-[acyl-carrier protein] synthase, EC 2.3.1.179, 2.3.1.180, 2.3.1.41
   Butyryl-ACP + Malonyl-acyl-carrierprotein- <=> 3-Oxohexanoyl-[acp] + CO2 + ACP  (cytosol)
   Genes: gvg:HMPREF0421_21228

16. 3-Hydroxyhexanoyl-[Acyl-Carrier Protein] Reductase, EC 1.1.1.100, 2.3.1.85, 2.3.1.86
   NADP + D-3-Hydroxyhexanoyl-[acp] <=> NADPH + 3-Oxohexanoyl-[acp]  (cytosol)
   Genes: gvg:HMPREF0421_21228

17. 3-oxo-octanoyl-[acyl-carrier protein] synthase, EC 2.3.1.179, 2.3.1.180, 2.3.1.41
   H+ + Hexanoyl-ACP + Malonyl-acyl-carrierprotein- <=> CO2 + 3-oxooctanoyl-acp + ACP  (cytosol)
   Genes: gvg:HMPREF0421_21228

18. (3R)-3-Hydroxyoctanoyl-[acyl-carrier-protein]:NADP+ oxidoreductase, EC 1.1.1.100, 2.3.1.85, 2.3.1.86
   (R)-3-Hydroxyoctanoyl-[acyl-carrier protein] + NADP <=> 3-oxooctanoyl-acp + NADPH + H+  (cytosol)
   Genes: gvg:HMPREF0421_21228

19. 3-oxoacyl-[acyl-carrier-protein] reductase, EC 1.1.1.100
   NADPH + H+ + 3-Oxostearoyl-[acp] <=> NADP + 3-Hydroxystearoyl-[acp]  (cytosol)
   Genes: gvg:HMPREF0421_21228

20. 3-Hydroxyacyl-Thioester Dehydratase, EC 4.2.1.-
   3-Hydroxystearoyl-[acp] <=> (2E)-Octadecenoyl-[acp] + H2O  (cytosol)
   Genes: gvg:HMPREF0421_21228

21. Trans-Octadec-2-Enoyl-[Acyl-Carrier-Protein] Reductase, EC 1.3.1.-, 1.3.1.9
   Stearoyl-[acyl-carrier protein] + NAD <=> NADH + H+ + (2E)-Octadecenoyl-[acp]  (cytosol)
   Genes: gvg:HMPREF0421_21228

22. Trans Dodec-2-Enoyl-[Acp] Reductase, EC 1.3.1.9, 2.3.1.86
   Dodecanoyl-ACP + NAD <=> (2E)-Dodecenoyl-[acp] + NADH + 2 H+  (cytosol)
   Genes: gvg:HMPREF0421_21228

23. Fatty-Acid Synthase, EC 2.3.1.85, 2.3.1.86, 4.2.1.58
   D-3-Hydroxydodecanoyl-[acp] <=> H2O + (2E)-Dodecenoyl-[acp]  (cytosol)
   Genes: gvg:HMPREF0421_21228

24. 2enoyl-acp reductase (c10:0), EC 1.3.1.9, 2.3.1.86
   Decanoyl-ACP + NAD <=> (2E)-Decenoyl-[acp] + NADH + 2 H+  (cytosol)
   Genes: gvg:HMPREF0421_21228

25. Fatty-Acid Synthase, EC 2.3.1.85, 2.3.1.86, 4.2.1.58
   (R)-3-Hydroxydecanoyl-[acyl-carrier protein] <=> H2O + H+ + (2E)-Decenoyl-[acp]  (cytosol)
   Genes: gvg:HMPREF0421_21228

26. Fatty-Acid Synthase, EC 2.3.1.85, 2.3.1.86, 4.2.1.58
   (R)-3-Hydroxyoctanoyl-[acyl-carrier protein] <=> (2E)-Octenoyl-[acp] + H2O  (cytosol)
   Genes: gvg:HMPREF0421_21228

27. Trans Oct-2-Enoyl-[Acp] Reductase, EC 1.3.1.9, 2.3.1.86
   Octanoyl-ACP + NAD <=> NADH + H+ + (2E)-Octenoyl-[acp]  (cytosol)
   Genes: gvg:HMPREF0421_21228

28. Fatty-Acid Synthase, EC 2.3.1.85, 2.3.1.86, 4.2.1.59
   HMA <=> (2E)-Tetradecenoyl-[acp] + H2O  (cytosol)
   Genes: gvg:HMPREF0421_21228

29. C-acyltransferase(decarboxylating, oxoacyl- and enoyl-reducing), EC 1.3.1.9, 2.3.1.86
   NAD + Myristoyl-ACP <=> NADH + 2 H+ + (2E)-Tetradecenoyl-[acp]  (cytosol)
   Genes: gvg:HMPREF0421_21228

30. 2enoyl-acp reductase (c16:0), EC 1.3.1.9, 2.3.1.86
   NAD + hexadecanoyl-acp <=> (2E)-Hexadecenoyl-[acp] + NADH + H+  (cytosol)
   Genes: gvg:HMPREF0421_21228

31. Fatty-Acid Synthase, EC 2.3.1.85, 2.3.1.86, 4.2.1.61
   2 H+ + R-3-hydroxypalmitoyl-acyl-carrierprotein- <=> H2O + (2E)-Hexadecenoyl-[acp]  (cytosol)
   Genes: gvg:HMPREF0421_21228

32. Trans Hex-2-Enoyl-[Acp]-Reductase, EC 1.3.1.9, 2.3.1.86
   Hexanoyl-ACP + NAD <=> (2E)-Hexenoyl-[acp] + NADH + H+  (cytosol)
   Genes: gvg:HMPREF0421_21228

33. Fatty-Acid Synthase, EC 2.3.1.85, 2.3.1.86, 4.2.1.58
   D-3-Hydroxyhexanoyl-[acp] <=> H2O + (2E)-Hexenoyl-[acp]  (cytosol)
   Genes: gvg:HMPREF0421_21228

34. 2enoyl-acp reductase (c4:0), EC 1.3.1.9, 2.3.1.86
   Butyryl-ACP + NAD <=> But-2-enoyl-[acyl-carrier protein] + NADH + 2 H+  (cytosol)
   Genes: gvg:HMPREF0421_21228

35. Crotonoyl-[Acyl-Carrier-Protein] Hydratase, EC 4.2.1.58
   (R)-3-Hydroxybutanoyl-[acyl-carrier protein] <=> H2O + But-2-enoyl-[acyl-carrier protein]  (cytosol)
   Genes: gvg:HMPREF0421_21228

36. ACCOACr, EC 6.4.1.2
   ATP + Acetyl-CoA + H2CO3 => ADP + Phosphate + H+ + Malonyl-CoA  (cytosol)
   Genes: gvg:HMPREF0421_21230

Genes: gvg:HMPREF0421_20805, gva:HMPREF0424_0860, gvh:HMPREF9231_0834, gvg:HMPREF0421_20952, gvg:HMPREF0421_21228, gvg:HMPREF0421_21230